Fructose and mannose metabolism in Escherichia coli PA31
Subsystem of AGORA2 Escherichia coli PA31, a genome-scale metabolic model of Escherichia coli PA31, version 2.01. It holds 19 reactions and 21 genes.

1. D-Fructose 1-Phosphate D-Glyceraldehyde-3-Phosphate-Lyase, EC 4.1.2.13
   D-Fructose 1-phosphate <-> Dihydroxyacetone phosphate + D-Glyceraldehyde  (cytosol)
   Genes: ECPA31_RS07475

2. L-fuculose 1-phosphate aldolase, EC 4.1.2.17
   L-Fuculose 1-phosphate <-> Dihydroxyacetone phosphate + (S)-lactaldehyde  (cytosol)
   Genes: ECPA31_RS08105

3. Rhamnulose-1-phosphate aldolase, EC 4.1.2.19
   L-Rhamnulose 1-phosphate <-> Dihydroxyacetone phosphate + (S)-lactaldehyde  (cytosol)
   Genes: ECPA31_RS02530

4. L-fucose isomerase, EC 5.3.1.25
   L-fucose <-> L-fuculose  (cytosol)
   Genes: ECPA31_RS08095

5. L-fuculokinase, EC 2.7.1.51
   ATP + L-fuculose -> ADP + L-Fuculose 1-phosphate + H+  (cytosol)
   Genes: ECPA31_RS08090

6. Hexokinase (D-Mannose:ATP), EC 2.7.1.1, 2.7.1.7
   ATP + D-Mannose -> ADP + H+ + D-Mannose 6-phosphate  (cytosol)

7. Mannose-6-Phosphate Isomerase, EC 5.3.1.8
   D-Mannose 6-phosphate <-> D-Fructose 6-phosphate  (cytosol)
   Genes: ECPA31_RS14805 or ECPA31_RS12175

8. mannitol-1-phosphate 5-dehydrogenase, EC 1.1.1.17
   D-Mannitol 1-phosphate + NAD+ <-> D-Fructose 6-phosphate + H+ + NADH  (cytosol)
   Genes: ECPA31_RS04185

9. sorbitol-6-phosphate dehydrogenase, EC 1.1.1.140
   NAD+ + D-Sorbitol 6-phosphate <-> D-Fructose 6-phosphate + H+ + NADH  (cytosol)
   Genes: ECPA31_RS08585 or ECPA31_RS01925

10. Phosphomannomutase, EC 5.4.2.8
   D-Mannose 1-phosphate <-> D-Mannose 6-phosphate  (cytosol)
   Genes: ECPA31_RS12180 or ECPA31_RS12235

11. Mannose-1-Phosphate Guanylyltransferase (GDP), EC 2.7.7.22
   GDP + H+ + D-Mannose 1-phosphate -> GDP-alpha-D-mannose(2-) + phosphate  (cytosol)
   Genes: ECPA31_RS12175

12. GDP-D-Mannose Dehydratase, EC 4.2.1.47
   GDP-alpha-D-mannose(2-) -> GDP-4-dehydro-6-deoxy-alpha-D-mannose(2-) + H2O  (cytosol)
   Genes: ECPA31_RS12220 or ECPA31_RS12155

13. GDP-L-Fucose Synthase, EC 1.1.1.271
   GDP-4-dehydro-6-deoxy-alpha-D-mannose(2-) + H+ + NADPH -> GDP-L-fucose(2-) + NADP+  (cytosol)
   Genes: ECPA31_RS12160 or ECPA31_RS12225

14. Alpha-galactosidase (EC 3.2.1.22)
   H2O + mannotriose (beta-1,4) <-> D-Galactose + Melibiose  (cytosol)
   Genes: ECPA31_RS01415

15. L-rhamnose isomerase, EC 5.3.1.14
   L-Rhamnose <-> L-Rhamnulose  (cytosol)
   Genes: ECPA31_RS02525

16. rhamnulokinase, EC 2.7.1.5
   ATP + L-Rhamnulose -> ADP + H+ + L-Rhamnulose 1-phosphate  (cytosol)
   Genes: ECPA31_RS02520

17. L-sorbose 1-phosphate reductase, EC 1.1.1.-
   NADPH + L-Sorbose 1-phosphate <-> NADP+ + D-Sorbitol 6-phosphate  (cytosol)
   Genes: ECPA31_RS01950

18. xylose isomerase, EC 5.3.1.5
   D-glucose <-> D-Fructose  (cytosol)
   Genes: ECPA31_RS04310

19. Hexokinase (D-Fructose:ATP), EC 2.7.1.1, 2.7.1.4
   ATP + D-Fructose -> ADP + D-Fructose 6-phosphate + H+  (cytosol)